Nucleotide interconversion in Clostridium botulinum Ba4 str 657
Subsystem of AGORA2 Clostridium botulinum Ba4 str 657, a genome-scale metabolic model of Clostridium botulinum Ba4 str 657, version 2.01. It holds 59 reactions and 62 genes.

- AMP + ATP <-> 2 ADP in the cytosol. Adenylate Kinase (EC 2.7.4.3), encoded by 515621.3.3919_17.peg.
- AMP + dTTP <-> ADP + dTDP in the cytosol. adenylate kinase (dTTP), encoded by 515621.3.3919_17.peg.
- AMP + GTP <-> ADP + GDP in the cytosol. Adentylate Kinase (GTP) (EC 2.7.4.10, 2.7.4.4), encoded by 515621.3.3919_17.peg.
- ATP -> 3,5-cyclic AMP(1-) + Diphosphate in the cytosol. Adenylate Cyclase (EC 4.6.1.1), encoded by (WP_003360515.1 or CLJ_RS02575) or (CLJ_RS02575 or WP_003360515.1).
- ADPribose + Water -> AMP + 2 proton + alpha-D-Ribose 5-phosphate in the cytosol. ADPribose Diphosphatase (EC 3.6.1.13), encoded by CLJ_RS04065 or CLJ_RS11270 or CLJ_RS04025 or WP_003362492.1.
- L-aspartate + GTP + IMP -> N6-(1,2-Dicarboxyethyl)-AMP + GDP + 2 proton + hydrogenphosphate in the cytosol. Adenylosuccinate Synthase (EC 6.3.4.4), encoded by 515621.3.4075.peg.
- Water + adenosine 3,5-bismonophosphate(4-) -> AMP + hydrogenphosphate in the cytosol. 3, 5-Bisphosphate Nucleotidase (EC 3.1.3.7, 3.1.3.97), no gene assigned.
- ATP + Ammonium + UTP -> ADP + CTP + 2 proton + hydrogenphosphate in the cytosol. CTP Synthase (NH3) (EC 6.3.4.2), encoded by CLJ_RS02250 or (CLJ_RS15370 or WP_003359277.1).
- AMP + CTP <-> ADP + CDP in the cytosol. adenylate kinase (CTP), encoded by 515621.3.3919_17.peg.
- ATP + CMP <-> ADP + CDP in the cytosol. Cytidylate Kinase (CMP) (EC 2.7.4.14, 2.7.4.25), encoded by CLJ_RS10995 or WP_012720772.1.
- CDP + Reduced thioredoxin -> dCDP + Water + Oxidized thioredoxin in the cytosol. Ribonucleoside-Diphosphate Reductase (CDP) (EC 1.17.4.1), encoded by CLJ_RS16060 or CLJ_RS16065.
- AMP + dCTP <-> ADP + dCDP in the cytosol. adenylate kinase (dCTP), encoded by 515621.3.3919_17.peg.
- ATP + dCMP <-> ADP + dCDP in the cytosol. Cytidylate Kinase (dCMP) (EC 2.7.4.13, 2.7.4.14, 2.7.4.25), encoded by CLJ_RS10995 or WP_012720772.1.
- CTP + Reduced thioredoxin -> dCTP + Water + Oxidized thioredoxin in the cytosol. ribonucleoside-triphosphate reductase (CTP) (EC 1.17.4.2), encoded by CLJ_RS02055.
- ATP + Cytidine -> ADP + CMP + proton in the cytosol. ATPcytidine 5-Phosphotransferase (EC 2.7.1.213, 2.7.1.48), encoded by CLJ_RS14785 or (CLJ_RS02600 or WP_004441597.1 or WP_033063355.1).
- Cytidine + GTP -> CMP + GDP + proton in the cytosol. cytidine kinase (GTP) (EC 2.7.1.213, 2.7.1.48), encoded by CLJ_RS14785 or (WP_033063355.1 or CLJ_RS02600 or WP_004441597.1).
- Cytidine + ITP(3-) -> CMP + proton + IDP(3-) in the cytosol. ITPcytidine 5-phosphotransferase (EC 2.7.4.14), encoded by CLJ_RS10995 or WP_012720772.1.
- Cytidine + UTP -> CMP + proton + UDP in the cytosol. UTPcytidine 5-phosphotransferase (EC 2.7.1.48), encoded by CLJ_RS14785 or (WP_004441597.1 or CLJ_RS02600 or WP_033063355.1).
- ATP + dGMP <-> ADP + dGDP in the cytosol. Deoxyguanylate Kinase (dGMP:ATP) (EC 2.7.4.12, 2.7.4.13, 2.7.4.8), encoded by (CLJ_RS14580 or CLJ_RS00520 or WP_012720230.1 or WP_003388624.1) or (CLJ_RS14580 or WP_012720230.1 or CLJ_RS00520 or WP_003388624.1).
- AMP + dGTP <-> ADP + dGDP in the cytosol. adenylate kinase (dGTP), encoded by 515621.3.3919_17.peg.
- ATP + Deoxyuridine -> ADP + dUMP + proton in the cytosol. Deoxyuridine Kinase (ATP:Deoxyuridine) (EC 2.7.1.145, 2.7.1.21), encoded by WP_003356155.1 or CLJ_RS02270.
- dUMP + 5,10-Methylenetetrahydrofolate -> 7,8-Dihydrofolate + dTMP in the cytosol. Thymidylate Synthase (EC 2.1.1.45), encoded by WP_012721008.1 or CLJ_RS05415.
- ATP + dTMP -> ADP + dTDP in the cytosol. DTMP Kinase (EC 2.7.4.12, 2.7.4.13, 2.7.4.9), encoded by CLJ_RS01840 or WP_003363052.1.
- ATP + dUMP <-> ADP + dUDP in the cytosol. ATP:dUMP Phosphotransferase (EC 3.2.1.18), encoded by WP_003388624.1 or CLJ_RS00520 or WP_012720230.1 or CLJ_RS14580.
- AMP + dUTP <-> ADP + dUDP in the cytosol. adenylate kinase (dUTP), encoded by 515621.3.3919_17.peg.
- Deoxyuridine + hydrogenphosphate <-> 2-Deoxy-D-ribose 1-phosphate + uracil in the cytosol. Deoxyuridine Phosphorylase (EC 2.4.2.1, 2.4.2.2, 2.4.2.3, 2.4.2.4), encoded by CLJ_RS11250 or (CLJ_RS11245 or WP_012720938.1) or WP_012721193.1.
- Water + IMP + Nicotinamide adenine dinucleotide -> proton + Nicotinamide adenine dinucleotide - reduced + Xanthosine 5-phosphate in the cytosol. IMP Dehydrogenase (EC 1.1.1.205), encoded by 515621.3.3731_19.peg.
- ATP + L-glutamine + Water + Xanthosine 5-phosphate -> AMP + L-glutamate + GMP + 2 proton + Diphosphate in the cytosol. GMP Synthase (EC 6.3.5.2), encoded by 515621.3.1395_17.peg or 515621.3.3732_17.peg or 515621.3.500_17.peg.
- ATP + GMP <-> ADP + GDP in the cytosol. Guanylate Kinase (GMP:ATP) (EC 2.7.4.8), encoded by (WP_003388624.1 or WP_012720230.1 or CLJ_RS00520 or CLJ_RS14580) or (WP_012720230.1 or CLJ_RS00520 or CLJ_RS14580 or WP_003388624.1).
- dATP + GMP <-> dADP + GDP in the cytosol. guanylate kinase (GMPdATP) (EC 2.7.4.8), encoded by CLJ_RS00520 or WP_012720230.1 or CLJ_RS14580 or WP_003388624.1.
- AMP + dATP <-> ADP + dADP in the cytosol. adenylate kinase (dATP), encoded by 515621.3.3919_17.peg.
- ATP + dAMP(2-) <-> ADP + dADP in the cytosol. ATP:AMP Phosphotransferase Ec:2.7.4.11, encoded by WP_003360207.1 or CLJ_RS19615.
- GMP + Water -> Guanosine + hydrogenphosphate in the cytosol. 5-Nucleotidase (GMP) (EC 3.1.3.5), encoded by WP_012720352.1.
- Guanosine + Water -> Guanine + D-ribose in the cytosol. Guanosine ribohydrolase (EC 3.2.2.1), encoded by CLJ_RS15120.
- Guanosine + Water + proton <-> Ammonium + xanthosine in the cytosol. Guanosine Aminohydrolase (EC 3.5.4.15), encoded by CLJ_RS09610 or WP_003360811.1.
- hydrogenphosphate + xanthosine <-> alpha-D-Ribose 1-phosphate + Xanthine in the cytosol. Purine-Nucleoside Phosphorylase (Xanthosine) (EC 2.4.2.-, 2.4.2.1), encoded by CLJ_RS11250 or WP_012721193.1.
- Adenosine + hydrogenphosphate <-> Adenine + alpha-D-Ribose 1-phosphate in the cytosol. Purine-Nucleoside Phosphorylase (Adenosine) (EC 2.4.2.1), encoded by CLJ_RS11250 or WP_012721193.1.
- Adenine + Water + proton -> Hypoxanthine + Ammonium in the cytosol. adenine deaminase (EC 3.5.4.2), encoded by WP_003360406.1 or CLJ_RS03120.
- Water + Hypoxanthine + Nicotinamide adenine dinucleotide -> proton + Nicotinamide adenine dinucleotide - reduced + Xanthine in the cytosol. hypoxanthine dehydrogenase (EC 1.17.1.4), encoded by (CLJ_RS07935 or CLJ_RS20770 or CLJ_RS20760 or CLJ_RS16495 or CLJ_RS16285 or CLJ_RS20765) or (CLJ_RS07940 or CLJ_RS02920 or CLJ_RS16280) or (CLJ_RS16275 or CLJ_RS07945 or CLJ_RS16495).
- Water + xanthosine -> D-ribose + Xanthine in the cytosol. Xanthosine hydrolase (EC 3.2.2.8), encoded by CLJ_RS15120.
- Water + Xanthosine 5-phosphate -> hydrogenphosphate + xanthosine in the cytosol. 5-Nucleotidase (XMP) (EC 3.1.3.5), encoded by WP_012720352.1.
- Water + Inosine -> Hypoxanthine + D-ribose in the cytosol. Inosine hydrolase (EC 3.2.2.8), encoded by CLJ_RS15120.
- ATP + Nucleoside phosphate <-> ADP + Nucleoside diphosphate in the cytosol. ATP:nucleoside-phosphate phosphotransferase, encoded by WP_003388624.1 or CLJ_RS00520 or WP_012720230.1 or CLJ_RS14580.
- dAMP(2-) + Water -> 2-deoxyadenosine + hydrogenphosphate in the cytosol. 5-Nucleotidase (dAMP) (EC 3.1.3.5, 3.1.3.89), encoded by WP_012720352.1.
- 2-deoxyadenosine + Water + proton -> Deoxyinosine + Ammonium in the cytosol. Deoxyadenosine Deaminase (EC 3.5.4.4), encoded by CLJ_RS06475 or WP_003360944.1.
- AMP + Water -> Adenosine + hydrogenphosphate in the cytosol. 5-Nucleotidase (AMP) (EC 3.1.3.5), encoded by WP_012720352.1.
- Adenosine + ATP -> ADP + AMP + proton in the cytosol. Adenosine Kinase (EC 2.7.1.20, 2.7.1.74), encoded by WP_003360038.1 or CLJ_RS17155.
- dGMP + Water -> Deoxyguanosine + hydrogenphosphate in the cytosol. 5-Nucleotidase (dGMP) (EC 3.1.3.5, 3.1.3.89), encoded by WP_012720352.1.
- ADP + Reduced thioredoxin -> dADP + Water + Oxidized thioredoxin in the cytosol. Ribonucleoside-Diphosphate Reductase (ADP) (EC 1.17.4.1), encoded by CLJ_RS16060 or CLJ_RS16065.
- GDP + Reduced thioredoxin -> dGDP + Water + Oxidized thioredoxin in the cytosol. Ribonucleoside-Diphosphate Reductase (GDP) (EC 1.17.4.1), encoded by CLJ_RS16060 or CLJ_RS16065.
- Reduced thioredoxin + UDP -> dUDP + Water + Oxidized thioredoxin in the cytosol. Ribonucleoside-Diphosphate Reductase (UDP) (EC 1.17.4.1), encoded by CLJ_RS16060 or CLJ_RS16065.
- ATP + Reduced thioredoxin -> dATP + Water + Oxidized thioredoxin in the cytosol. ribonucleoside-triphosphate reductase (ATP) (EC 1.17.4.2), encoded by CLJ_RS02055.
- GTP + Reduced thioredoxin -> dGTP + Water + Oxidized thioredoxin in the cytosol. ribonucleoside-triphosphate reductase (GTP) (EC 1.17.4.2), encoded by CLJ_RS02055.
- dGTP + Water -> Deoxyguanosine + triphosphate(5-) in the cytosol. Nucleoside triphosphate tripolyhydrolase (EC 3.1.5.1), encoded by WP_012721164.1.
- AMP + triphosphate(5-) <-> ADP + Diphosphate in the cytosol. adenylate kinase (Inorganic triphosphate) (EC 2.7.4.3), encoded by CLJ_RS19615 or WP_003360207.1.
- Reduced thioredoxin + UTP -> dUTP + Water + Oxidized thioredoxin in the cytosol. ribonucleoside-triphosphate reductase (UTP) (EC 1.17.4.2), encoded by CLJ_RS02055.
- ATP + Thymidine -> ADP + dTMP + proton in the cytosol. Thymidine Kinase (ATP:Thymidine) (EC 2.7.1.145, 2.7.1.21), encoded by WP_003356155.1 or CLJ_RS02270.
- ATP + UMP <-> ADP + UDP in the cytosol. UMP Kinase (EC 2.7.4.14, 2.7.4.22, 2.7.4.4), encoded by (WP_003360207.1 or CLJ_RS19615) or (WP_003388624.1 or CLJ_RS00520 or WP_012720230.1 or CLJ_RS14580).
- AMP + UTP <-> ADP + UDP in the cytosol. Uridine triphosphate:AMP phosphotransferase (EC 2.7.4.10), encoded by 515621.3.3919_17.peg.

Genes: WP_003360406.1, CLJ_RS03120, 515621.3.3919_17.peg, CLJ_RS19615, WP_003360207.1, WP_003360515.1, CLJ_RS02575, WP_003360038.1, CLJ_RS17155, CLJ_RS04065, CLJ_RS11270, CLJ_RS04025, WP_003362492.1, 515621.3.4075.peg, CLJ_RS02250, CLJ_RS15370, WP_003359277.1, CLJ_RS14785, CLJ_RS02600, WP_004441597.1, WP_033063355.1, CLJ_RS10995, WP_012720772.1, CLJ_RS06475, WP_003360944.1, CLJ_RS14580, CLJ_RS00520, WP_012720230.1, WP_003388624.1, CLJ_RS01840, WP_003363052.1, WP_003356155.1, CLJ_RS02270, CLJ_RS11250, CLJ_RS11245, WP_012720938.1, WP_012721193.1, 515621.3.1395_17.peg, 515621.3.3732_17.peg, 515621.3.500_17.peg, CLJ_RS15120, CLJ_RS07935, CLJ_RS20770, CLJ_RS20760, CLJ_RS16495, CLJ_RS16285, CLJ_RS20765, CLJ_RS07940, CLJ_RS02920, CLJ_RS16280, CLJ_RS16275, CLJ_RS07945, 515621.3.3731_19.peg, WP_012720352.1, WP_012721164.1, CLJ_RS16060, CLJ_RS16065, CLJ_RS02055, WP_012721008.1, CLJ_RS05415, CLJ_RS09610, WP_003360811.1